Cardiolipin Biosynthesis CL(i-12:0/i-16:0/21:0/a-21:0) (SMP0442159)

Organism: Homo sapiens
Category: Metabolite Pathway / Metabolic

Description
Cardiolipin (CL) is an important component of the inner mitochondrial membrane where it constitutes about 20% of the total lipid composition. It is essential for the optimal function of numerous enzymes that are involved in mitochondrial energy metabolism (Wikipedia). Cardiolipin biosynthesis occurs mainly in the mitochondria, but there also exists an alternative synthesis route for CDP-diacylglycerol that takes place in the endoplasmic reticulum. This second route may supplement this pathway. All membrane-localized enzymes are coloured dark green in the image. First, dihydroxyacetone phosphate (or glycerone phosphate) from glycolysis is used by the cytosolic enzyme glycerol-3-phosphate dehydrogenase [NAD(+)] to synthesize sn-glycerol 3-phosphate. Second, the mitochondrial outer membrane enzyme glycerol-3-phosphate acyltransferase esterifies an acyl-group to the sn-1 position of sn-glycerol 3-phosphate to form 1-acyl-sn-glycerol 3-phosphate (lysophosphatidic acid or LPA). Third, the enzyme 1-acyl-sn-glycerol-3-phosphate acyltransferase converts LPA into phosphatidic acid (PA or 1,2-diacyl-sn-glycerol 3-phosphate) by esterifying an acyl-group to the sn-2 position of the glycerol backbone. PA is then transferred to the inner mitochondrial membrane to continue cardiolipin synthesis. Fourth, magnesium-dependent phosphatidate cytidylyltransferase catalyzes the conversion of PA into CDP-diacylglycerol. Fifth, CDP-diacylglycerol--glycerol-3-phosphate 3-phosphatidyltransferase synthesizes phosphatidylglycerophosphate (PGP). Sixth, phosphatidylglycerophosphatase and protein-tyrosine phosphatase dephosphorylates PGP to form phosphatidylglycerol (PG). Last, cardiolipin synthase catalyzes the synthesis of cardiolipin by transferring a phosphatidyl group from a second CDP-diacylglycerol to PG. It requires a divalent metal cation cofactor.

References
PMID 16678169, PMID 21173190, PMID 22409430, PMID 16460752, PMID 24549054, PMID 7772607, PMID 14702039, PMID 17974005